1950378.0 (lanl/friendlyNets): Peptidoglycan biosynthesis
Organism: Bacteroidales bacterium UBA1176
6 reactions and 7 genes.
The model file names no subsystems; reactions are grouped by the subsystem or pathway that their identifiers have in BiGG, VMH, KEGG or MetaCyc, so a group may be only a fragment of its pathway.

reaction | equation | compartment | EC | gene rule | PMID
Undecaprenyl-diphospho-N-acetylmuramoyl-(N-acetylglucosamine)-L-alanyl-gamma-D-glutamyl-L-lysyl-D-alanyl-D-alanine:ammonia ligase (ADP-forming) | Undecaprenyl-diphospho-N-acetylmuramoyl-(N-acetylglucosamine)-L-alanyl-gamma-D-glutamyl-L-lysyl-D-alanyl-D-alanine + ATP + NH3 → Undecaprenyl-diphospho-N-acetylmuramoyl-(N-acetylglucosamine)-L-alanyl-D-isoglutaminyl-L-lysyl-D-alanyl-D-alanine + ADP + Phosphate + H+ | cytosol | 6.3.5.- | MDA3823740.1 | -
UDP-N-acetylmuramoyl-L-alanyl-D-glutamyl-L-lysine:alanyl-D-alanine | Ala-Ala + UDP-N-acetylmuramoyl-L-alanyl-gamma-D-glutamyl-L-lysine + ATP → ADP + Phosphate + H+ + UDPMurAc(oyl-L-Ala-D-gamma-Glu-L-Lys-D-Ala-D-Ala) | cytosol | 6.3.2.10 | MDA3823062.1 or MDA3821583.1 or MDA3823487.1 | -
UDPMurAc(oyl-L-Ala-D-gamma-Glu-L-Lys-D-Ala-D-Ala):undecaprenyl-phosphate phospho-N-acetylmuramoyl-pentapeptide-transferase | Undecaprenylphosphate + UDPMurAc(oyl-L-Ala-D-gamma-Glu-L-Lys-D-Ala-D-Ala) ⇌ MurAc(oyl-L-Ala-D-gamma-Glu-L-Lys-D-Ala-D-Ala)-diphospho- undecaprenol + UMP | cytosol | 2.7.8.13 | MDA3821582.1 or MDA3823564.1 | -
UDP-N-acetylmuramoyl-L-alanyl-gamma-D-glutamyl-meso-2,6-diaminopimeloyl-D-alanyl-D-alanine:undecaprenyl-phosphate phospho-N-acetylmuramoyl-pentapeptide-transferase | UDP-N-acetylmuramoyl-L-alanyl-D-glutamyl-6-carboxy-L-lysyl-D-alanyl- D-alanine + Undecaprenylphosphate ⇌ Undecaprenyl-diphospho-N-acetylmuramoyl-L-alanyl-D-glutamyl-meso-2-6-diaminopimeloyl-D-alanyl-D-alanine + UMP | cytosol | 2.7.8.13 | MDA3821582.1 or MDA3823564.1 | -
UDP-N-acetyl-D-glucosamine:undecaprenyl-diphospho-N-acetylmuramoyl-L-alanyl-gamma-D-glutamyl-meso-2,6-diaminopimeloyl-D-alanyl-D-alanine 4-beta-N-acetylglucosaminlytransferase | UDP-N-acetylglucosamine + Undecaprenyl-diphospho-N-acetylmuramoyl-L-alanyl-D-glutamyl-meso-2-6-diaminopimeloyl-D-alanyl-D-alanine → UDP + Undecaprenyl-diphospho-N-acetylmuramoyl--N-acetylglucosamine-L-ala-D-glu-meso-2-6-diaminopimeloyl-D-ala-D-ala | cytosol | 2.4.1.227 | - | -
Undecaprenyl-diphosphate phosphohydrolase | H2O + Bactoprenyl diphosphate → Phosphate + 2 H+ + Undecaprenylphosphate | cytosol | 3.6.1.27 | MDA3822940.1 | -

Genes: MDA3821582.1, MDA3823564.1, MDA3823740.1, MDA3823062.1, MDA3821583.1, MDA3823487.1, MDA3822940.1